One subsystem of 523796.83 (emmamglass/PATHGENN), a genome-scale metabolic model of Staphylococcus aureus subsp. aureus ST398: 9 reactions and 12 genes.
The model file names no subsystems; reactions are grouped by the subsystem or pathway that their identifiers have in BiGG, VMH, KEGG or MetaCyc, so a group may be only a fragment of its pathway.
Identifiers like sar:SAR2183 are KEGG genes, often of other species, which seem to stand in for this genome's matching genes.

reaction | equation | compartment | EC | gene rule | PMID
Thiamin Hydrolase | Toxopyrimidine + 4-Methyl-5--2-hydroxyethyl-thiazole -> H2O + Thiamin | cytosol | 3.5.99.2 | sar:SAR2183 | -
Thiamine Pyrophosphokinase | ATP + Thiamin <-> AMP + TPP + H+ | cytosol | 2.7.6.2 | sue:SAOV_1226 | -
Thiamin Diphosphate Phosphohydrolase | TPP + H2O <-> Phosphate + H+ + Thiamine phosphate | cytosol | 3.6.1.15 | psuu:Psuf_007680 or mle:ML0791 or sud:ST398NM01_1220 | -
Rxnqt-4191.D | Thiamine phosphate + H2O -> Thiamin + Phosphate + H+ | cytosol | 3.1.3.-, 3.1.3.100, 3.1.3.2 | llm:llmg_1854 or psuu:Psuf_007680 or mle:ML0791 or sud:ST398NM01_2676 or sud:ST398NM01_1220 | -
ATP:thiamine phosphotransferase | ADP + Thiamine phosphate -> ATP + Thiamin | cytosol | 2.7.1.89 | ooi:A6A10_01560 | -
Tmp-Ppase | H+ + 4-Methyl-5--2-phosphoethyl-thiazole + 4-Amino-2-methyl-5-diphosphomethylpyrimidine <-> PPi + Thiamine phosphate | cytosol | 2.5.1.3 | sug:SAPIG2134 | -
Hydroxymethylpyrimidine Kinase (Phosphorylating) | ATP + Toxopyrimidine <-> ADP + H+ + 4-Amino-5-phosphomethyl-2-methylpyrimidine | cytosol | 2.7.1.49 | vhr:AL538_20305 or sud:ST398NM01_2136 | -
Hydroxymethylpyrimidine Phosphokinase | 4-Amino-5-phosphomethyl-2-methylpyrimidine + ATP <-> 4-Amino-2-methyl-5-diphosphomethylpyrimidine + ADP | cytosol | 2.7.4.7 | vhr:AL538_20305 or sud:ST398NM01_2136 | -
Hydroxyethylthiazole Kinase | ATP + 4-Methyl-5--2-hydroxyethyl-thiazole <-> 4-Methyl-5--2-phosphoethyl-thiazole + ADP + H+ | cytosol | 2.7.1.50 | suu:M013TW_2050 | -

Genes: llm:llmg_1854, psuu:Psuf_007680, mle:ML0791, sud:ST398NM01_2676, sud:ST398NM01_1220, sar:SAR2183, vhr:AL538_20305, sud:ST398NM01_2136, sue:SAOV_1226, suu:M013TW_2050, ooi:A6A10_01560, sug:SAPIG2134

Subsystem: Thiamine metabolism